Purine metabolism in Ruminococcus bicirculans (metagenomic species pangenome msp_0013)
Subsystem of Gut microbiome atlas model msp_0013, a genome-scale metabolic model of Ruminococcus bicirculans (metagenomic species pangenome msp_0013). It holds 71 reactions.
The model file names no subsystems; reactions are grouped by the subsystem or pathway that their identifiers have in BiGG, VMH, KEGG or MetaCyc, so a group may be only a fragment of its pathway.

- H2O + ATP → ADP + Phosphate + H+ in the cytosol. ATP phosphohydrolase (protein-secreting) (EC 3.6.1.3, 3.6.1.5, 3.6.1.8, 3.6.1.15, 3.6.3.1, 3.6.3.2, 3.6.3.3, 3.6.3.4, 3.6.3.5, 3.6.3.6, 3.6.3.7, 3.6.3.8, 3.6.3.9, 3.6.3.10, 3.6.3.11, 3.6.3.12, 3.6.3.14, 3.6.3.15, 3.6.3.16, 3.6.3.17, 3.6.3.18, 3.6.3.19, 3.6.3.20, 3.6.3.21, 3.6.3.22, 3.6.3.23, 3.6.3.24, 3.6.3.25, 3.6.3.26, 3.6.3.27, 3.6.3.28, 3.6.3.29, 3.6.3.30, 3.6.3.31, 3.6.3.32, 3.6.3.33, 3.6.3.34, 3.6.3.35, 3.6.3.36, 3.6.3.37, 3.6.3.38, 3.6.3.39, 3.6.3.40, 3.6.3.41, 3.6.3.42, 3.6.3.43, 3.6.3.44, 3.6.3.46, 3.6.3.47, 3.6.3.48, 3.6.3.49, 3.6.3.50, 3.6.3.51, 3.6.3.52, 3.6.3.53, 3.6.4.1, 3.6.4.2, 3.6.4.3, 3.6.4.4, 3.6.4.5, 3.6.4.6, 3.6.4.7, 3.6.4.8, 3.6.4.9, 3.6.4.10, 3.6.4.11, 3.6.1.-), no gene assigned.
- ATP → PPi + cAMP in the cytosol. ATP pyrophosphate-lyase (cyclizing) (EC 4.6.1.1), no gene assigned.
- H2O + AppppA → 2 ADP in the cytosol. P1,P4-Bis(5'-nucleosyl)-tetraphosphate nucleotidebisphosphohydrolase (EC 3.6.1.41), no gene assigned.
- ATP + AMP ⇌ 2 ADP in the cytosol. ATP:AMP phosphotransferase (EC 2.7.4.3), no gene assigned.
- ATP + CO2 + NH3 ⇌ ADP + H+ + Carbamoylphosphate in the cytosol. ATP:carbamate phosphotransferase (EC 2.7.2.2), no gene assigned.
- H2O + AMP ⇌ ribose-5-phosphate + Adenine in the cytosol. AMP phosphoribohydrolase (EC 3.2.2.4), no gene assigned.
- PRPP + Adenine → PPi + AMP in the cytosol. AMP:pyrophosphate phosphoribosyltransferase (EC 2.4.2.7, 2.4.2.8), no gene assigned.
- H2O + H+ + Adenine → NH3 + HYXN in the cytosol. Adenine aminohydrolase (EC 3.5.4.2), no gene assigned.
- PRPP + HYXN → PPi + IMP in the cytosol. IMP:pyrophosphate phosphoribosyltransferase (EC 2.4.2.8), no gene assigned.
- H2O + IMP → Phosphate + H+ + Inosine in the cytosol. Inosine 5'-monophosphate phosphohydrolase (EC 3.1.3.5, 3.1.3.5), no gene assigned.
- Phosphate + H+ + Inosine ⇌ HYXN + Ribose 1-phosphate in the cytosol. inosine:orthophosphate ribosyltransferase (EC 2.4.2.1, 2.4.2.15), no gene assigned.
- H2O + NAD + HYXN ⇌ NADH + H+ + XAN in the cytosol. Xanthine:NAD+ oxidoreductase (EC 1.17.1.4, 1.1.1.204), no gene assigned.
- H2O + NAD + XAN → NADH + H+ + Urate in the cytosol. xanthine:NAD+ oxidoreductase (EC 1.17.1.4, 1.1.1.204), no gene assigned.
- PRPP + XAN → PPi + XMP in the cytosol. XMP:pyrophosphate phosphoribosyltransferase (EC 2.4.2.22, 2.4.2.8), no gene assigned.
- H2O + NAD + IMP ⇌ NADH + H+ + XMP in the cytosol. IMP:NAD+ oxidoreductase (EC 1.1.1.205), no gene assigned.
- ATP + NH3 + XMP ⇌ PPi + AMP + H+ + GMP in the cytosol. Xanthosine-5'-phosphate:ammonia ligase (AMP-forming) (EC 6.3.4.1, 6.3.5.2), no gene assigned.
- ATP + GMP ⇌ ADP + GDP in the cytosol. ATP:(d)GMP phosphotransferase (EC 2.7.4.8), no gene assigned.
- H2O + GMP → Phosphate + H+ + Guanosine in the cytosol. Guanosine 5'-monophosphate phosphohydrolase (EC 3.1.3.5, 3.1.3.5), no gene assigned.
- Phosphate + H+ + Guanosine ⇌ Guanine + Ribose 1-phosphate in the cytosol. guanosine:orthophosphate ribosyltransferase (EC 2.4.2.1, 2.4.2.15), no gene assigned.
- PRPP + Guanine → PPi + GMP in the cytosol. GMP:pyrophosphate phosphoribosyltransferase (EC 2.4.2.7, 2.4.2.8, 2.4.2.22), no gene assigned.
- Phosphate + H+ + Deoxyguanosine ⇌ Guanine + deoxyribose-1-phosphate in the cytosol. Deoxyguanosine:orthophosphate ribosyltransferase (EC 2.4.2.1, 2.4.2.4), no gene assigned.
- Phosphate + H+ + Deoxyadenosine ⇌ Adenine + deoxyribose-1-phosphate in the cytosol. Deoxyadenosine:orthophosphate ribosyltransferase (EC 2.4.2.1, 2.4.2.4), no gene assigned.
- Phosphate + H+ + Adenosine ⇌ Adenine + Ribose 1-phosphate in the cytosol. Adenosine:orthophosphate ribosyltransferase (EC 2.4.2.1), no gene assigned.
- Phosphate + H+ + Xanthosine ⇌ XAN + Ribose 1-phosphate in the cytosol. Xanthosine:orthophosphate ribosyltransferase (EC 2.4.2.1), no gene assigned.
- Phosphate + H+ + Deoxyinosine ⇌ HYXN + deoxyribose-1-phosphate in the cytosol. Deoxyinosine:orthophosphate ribosyltransferase (EC 2.4.2.1, 2.4.2.4), no gene assigned.
- H2O + ATP + L-Glutamine + XMP → PPi + AMP + L-Glutamate + H+ + GMP in the cytosol. Xanthosine-5'-phosphate:L-glutamine amido-ligase (AMP-forming) (EC 6.3.5.2), no gene assigned.
- H2O + XMP → Phosphate + H+ + Xanthosine in the cytosol. Xanthosine 5'-phosphate phosphohydrolase (EC 3.1.3.5, 3.1.3.5), no gene assigned.
- H2O + IMP ⇌ FAICAR in the cytosol. IMP 1,2-hydrolase (decyclizing) (EC 3.5.4.10), no gene assigned.
- GTP + L-Aspartate + IMP ⇌ Phosphate + GDP + 2 H+ + Adenylosuccinate in the cytosol. IMP:L-aspartate ligase (GDP-forming) (EC 6.3.4.4), no gene assigned.
- Adenylosuccinate ⇌ AMP + Fumarate in the cytosol. N6-(1,2-Dicarboxyethyl)AMP AMP-lyase (EC 4.3.2.2), no gene assigned.
- SAICAR ⇌ Fumarate + AICAR in the cytosol. 1-(5'-Phosphoribosyl)-5-amino-4-(N-succinocarboxamide)-imidazole (EC 4.3.2.2), no gene assigned.
- 10-Formyltetrahydrofolate + AICAR → Tetrahydrofolate + FAICAR in the cytosol. 10-Formyltetrahydrofolate:5'-phosphoribosyl-5-amino-4- (EC 2.1.2.3), no gene assigned.
- H2O + AMP → Phosphate + H+ + Adenosine in the cytosol. Adenosine 5'-monophosphate phosphohydrolase (EC 3.1.3.5, 3.1.3.5), no gene assigned.
- ATP + Adenosine → ADP + AMP in the cytosol. ATP:adenosine 5'-phosphotransferase (EC 2.7.1.20, 2.7.1.74), no gene assigned.
- H2O + H+ + Adenosine → NH3 + Inosine in the cytosol. Adenosine aminohydrolase (EC 3.5.4.4), no gene assigned.
- H2O + AppppA → ATP + AMP in the cytosol. P1,P4-Bis(5'-adenosyl) tetraphosphate nucleotidohydrolase (EC 3.6.1.17), no gene assigned.
- H2O + Guanosine 3',5'-bis(diphosphate) → PPi + GDP in the cytosol. Guanosine-3',5'-bis(diphosphate) 3'-pyrophosphohydrolase (EC 3.1.7.2), no gene assigned.
- H2O + GTP → PPi + GMP in the cytosol. Guanosine 5'-triphosphate pyrophosphohydrolase (EC 3.6.1.8, 3.6.1.19), no gene assigned.
- ATP + GTP → AMP + Guanosine 5'-triphosphate,3'-diphosphate in the cytosol. ATP:GTP 3'-pyrophosphotransferase (EC 2.7.6.5), no gene assigned.
- GDP + Phosphoenolpyruvate → Pyruvate + GTP in the cytosol. GTP:pyruvate O2-phosphotransferase (EC 2.7.1.40), no gene assigned.
- GTP → PPi + cGMP in the cytosol. GTP pyrophosphate-lyase (cyclizing) (EC 4.6.1.1, 4.6.1.2), no gene assigned.
- ATP + Sulfate + H+ → PPi + APS in the cytosol. ATP:sulfate adenylyltransferase (EC 2.7.7.4), no gene assigned.
- H2O + ITP → PPi + IMP in the cytosol. Inosine 5'-triphosphate pyrophosphohydrolase (EC 3.6.1.8, 3.6.1.19), no gene assigned.
- Ureidoglycolate → Glyoxalate + Urea in the cytosol. (-)-Ureidoglycolate urea-lyase (EC 4.3.2.3), no gene assigned.
- H2O + 2 H+ + Urea → CO2 + 2 NH3 in the cytosol. Urea amidohydrolase (EC 3.5.1.5), no gene assigned.
- H2O + ADPribose → AMP + ribose-5-phosphate in the cytosol. ADPribose ribophosphohydrolase (EC 3.6.1.13), no gene assigned.
- H2O + L-Glutamine + PRPP → PPi + L-Glutamate + 5-Phosphoribosylamine in the cytosol. 5-Phosphoribosylamine:pyrophosphate phosphoribosyltransferase (EC 2.4.2.14), no gene assigned.
- ATP + Glycine + 5-Phosphoribosylamine → ADP + Phosphate + H+ + GAR in the cytosol. 5-Phospho-D-ribosylamine:glycine ligase (ADP-forming) (EC 6.3.4.13), no gene assigned.
- 10-Formyltetrahydrofolate + GAR → H+ + Tetrahydrofolate + N-Formyl-GAR in the cytosol. 10-Formyltetrahydrofolate:5'-phosphoribosylglycinamide (EC 2.1.2.2), no gene assigned.
- H2O + ATP + L-Glutamine + N-Formyl-GAR → ADP + Phosphate + L-Glutamate + H+ + 5'-Phosphoribosylformylglycinamidine in the cytosol. 5'-Phosphoribosylformylglycinamide:L-glutamine amido-ligase (EC 6.3.5.3), no gene assigned.
- ATP + 5'-Phosphoribosylformylglycinamidine ⇌ ADP + Phosphate + H+ + AIR in the cytosol. 2-(Formamido)-N1-(5-phosphoribosyl)acetamidine cyclo-ligase (EC 6.3.3.1), no gene assigned.
- H2O + GppppG → GTP + GMP in the cytosol. P1,P4-Bis(5'-nucleosyl)-tetraphosphate nucleotidohydrolase (EC 3.6.1.17), no gene assigned.
- H2O + 2 H+ + Allantoate → CO2 + NH3 + Ureidoglycine in the cytosol. allantoate amidinohydrolase (decarboxylating) (EC 3.5.3.9), no gene assigned.
- H2O + H+ + Deoxyadenosine → NH3 + Deoxyinosine in the cytosol. Deoxyadenosine aminohydrolase (EC 3.5.4.4), no gene assigned.
- H2O + XppppX → XMP + XTP in the cytosol. P1,P4-Bis(5'-nucleosyl)-tetraphosphate nucleotidohydrolase (EC 3.6.1.17), no gene assigned.
- H2O + XTP → PPi + XMP in the cytosol. XTP pyrophosphohydrolase (EC 3.6.1.19), no gene assigned.
- H2O + dITP → PPi + dIMP in the cytosol. 2'-Deoxyinosine-5'-triphosphate pyrophosphohydrolase (EC 3.6.1.19), no gene assigned.
- H2O + 2',3'-Cyclic AMP → 3'-AMP in the cytosol. 2',3'-Cyclic AMP 3'-nucleotidohydrolase (EC 3.1.4.16), no gene assigned.
- H2O + 3'-AMP → Phosphate + H+ + Adenosine in the cytosol. 3'-Adenosine monophosphate phosphohydrolase (EC 3.1.3.6), no gene assigned.
- PRPP + 5-Amino-4-imidazolecarboxyamide → PPi + AICAR in the cytosol. 1-(5'-Phosphoribosyl)-5-amino-4-imidazolecarboxamide:pyrophosphate (EC 2.4.2.7), no gene assigned.
- ATP + L-Aspartate + 5'-Phosphoribosyl-4-carboxy-5-aminoimidazole → ADP + Phosphate + 2 H+ + SAICAR in the cytosol. 1-(5-Phosphoribosyl)-5-amino-4-carboxyimidazole:L-aspartate ligase (EC 6.3.2.6), no gene assigned.
- H2O + 2',3'-Cyclic GMP → Gp in the cytosol. 2',3'-Cyclic GMP 3'-nucleotidohydrolase (EC 3.1.4.16), no gene assigned.
- H2O + Gp → Phosphate + H+ + Guanosine in the cytosol. Guanosine 3'-phosphate phosphohydrolase (EC 3.1.3.6), no gene assigned.
- 5'-Phosphoribosyl-4-carboxy-5-aminoimidazole → H+ + 5-phosphoribosyl-5-carboxyaminoimidazole in the cytosol. 5-carboxyamino-1-(5-phospho-D-ribosyl)imidazole carboxymutase (EC 5.4.99.18), no gene assigned.
- GDP + trdrd → H2O + dGDP + trdox in the cytosol. Ribonucleotide reductase: GDP (EC 1.17.4.1), no gene assigned.
- Phosphoenolpyruvate + dGDP → Pyruvate + dGTP in the cytosol. dATP:pyruvate O2-phosphotransferase (EC 2.7.1.40), no gene assigned.
- H2O + dGTP → PPi + dGMP in the cytosol. 2'-Deoxyguanosine 5'-triphosphate pyrophosphohydrolase (EC 3.6.1.19), no gene assigned.
- H2O + dGMP → Phosphate + H+ + Deoxyguanosine in the cytosol. 2'-Deoxyguanosine 5'-monophosphate phosphohydrolase (EC 3.1.3.5, 3.1.3.5), no gene assigned.
- H+ + Deoxyguanosine + Triphosphate → H2O + dGTP in the cytosol. dGTP triphosphohydrolase (EC 3.1.5.1), no gene assigned.
- ATP + dGMP ⇌ ADP + dGDP in the cytosol. ATP:(d)GMP phosphotransferase (EC 2.7.4.12, 2.7.4.8), no gene assigned.
- GTP + trdrd → H2O + dGTP + trdox in the cytosol. Ribonucleotide reductase: GTP (EC 1.17.4.2), no gene assigned.